One subsystem of EMBL GEMs Bacteroides graminisolvens DSM 19988 JCM 15093, a genome-scale metabolic model of Bacteroides graminisolvens DSM 19988 JCM 15093: 3 reactions and 2 genes.
The model file names no subsystems; reactions are grouped by the subsystem or pathway that their identifiers have in BiGG, VMH, KEGG or MetaCyc, so a group may be only a fragment of its pathway.

1. Starch hydrolysis by alpha-1,4-amylase and alpha-1,6 pullulanase
   499 H2O + Starch n=1200 repeat units (300 repeat units amylose, 900 repeat units amylopectin, corresponds to potatoe starch) → 100 D-Glucose + 100 Maltose + 300 Maltotriose  (extracellular space)
   Genes: WP_027318125.1 and WP_034782470.1

2. Amylose hydrolysis by alpha-1,4-amylase
   199 H2O + Amylose (n=300 repeat units, alpha-1,4-glc) → 100 D-Glucose + 100 Maltose  (extracellular space)
   Genes: WP_034782470.1

3. Pullulane hydrolysis by alpha-1,6 pullulanase and ?
   399 H2O + Pullulan (n=1200 repeat units, alpha-1,4 and alph-1,6 bounds) → 400 Maltotriose  (extracellular space)
   Genes: WP_027318125.1

Subsystem: Starch metabolism